Pathway: Tyrosine metabolism - Variovorax paradoxus EPS
KEGG pathway vpe00350
Organism: Variovorax paradoxus EPS (Prokaryotes > Bacteria > Betaproteobacteria > Variovorax)
The steps and any description are KEGG's general ones. This genome's genes are matched to them by orthology.
Class: Metabolism > Amino acid metabolism

Tyrosine degradation, tyrosine => homogentisate (module M00044, complete in this genome):
(1) L-Tyrosine <=> 3-(4-Hydroxyphenyl)pyruvate. L-Tyrosine + 2-Oxoglutarate <=> 3-(4-Hydroxyphenyl)pyruvate + L-Glutamate (R00734, EC 2.6.1.1, 2.6.1.57, 2.6.1.9). Catalysed by aspartate aminotransferase: Varpa_0326; histidinol-phosphate aminotransferase: Varpa_0472, Varpa_3367, Varpa_1255, Varpa_1635; aromatic-amino-acid transaminase: Varpa_3752.
(2) 3-(4-Hydroxyphenyl)pyruvate => Homogentisate. 3-(4-Hydroxyphenyl)pyruvate + Oxygen <=> Homogentisate + CO2 (R02521, EC 1.13.11.27). Catalysed by 4-hydroxyphenylpyruvate dioxygenase: Varpa_5423.
(3) Homogentisate => 4-Maleylacetoacetate. Homogentisate + Oxygen <=> 4-Maleylacetoacetate (R02519, EC 1.13.11.5). Catalysed by homogentisate 1,2-dioxygenase: Varpa_0299, Varpa_3814.
(4) 4-Maleylacetoacetate <=> 4-Fumarylacetoacetate (R03181, EC 5.2.1.2). Catalysed by maleylacetoacetate isomerase: Varpa_3871.
(5) 4-Fumarylacetoacetate => Acetoacetate + Fumarate. Acetoacetate + Fumarate <=> 4-Fumarylacetoacetate + H2O (R01364, EC 3.7.1.2). Catalysed by fumarylacetoacetase: Varpa_0115, Varpa_0297, Varpa_3812; fumarylacetoacetate (FAA) hydrolase: Varpa_5442.

Homoprotocatechuate degradation, homoprotocatechuate => 2-oxohept-3-enedioate (module M00533, partly present):
(1) 3,4-Dihydroxyphenylacetate <=> 2-Hydroxy-5-carboxymethylmuconate semialdehyde. Reaction R03303. No gene is listed for this step.
(2) 2-Hydroxy-5-carboxymethylmuconate semialdehyde <=> 5-Carboxymethyl-2-hydroxymuconate. 2-Hydroxy-5-carboxymethylmuconate semialdehyde + NAD+ + H2O <=> 5-Carboxymethyl-2-hydroxymuconate + NADH + H+ (R04418, EC 1.2.1.60). Catalysed by 5-carboxymethyl-2-hydroxymuconic-semialdehyde dehydrogenase: Varpa_0247.
(3) 5-Carboxymethyl-2-hydroxymuconate <=> 5-Carboxy-2-oxohept-3-enedioate (R04379, EC 5.3.3.10). Catalysed by 5-carboxymethyl-2-hydroxymuconate isomerase: Varpa_0243.
(4) 5-Carboxy-2-oxohept-3-enedioate => 2-Hydroxyhepta-2,4-dienedioate. 5-Carboxy-2-oxohept-3-enedioate <=> 2-Hydroxyhepta-2,4-dienedioate + CO2 (R04380, EC 4.1.1.68). Catalysed by 5-oxopent-3-ene-1,2,5-tricarboxylate decarboxylase / 2-hydroxyhepta-2,4-diene-1,7-dioate isomerase: Varpa_0249, Varpa_0250.
(5) 2-Hydroxyhepta-2,4-dienedioate <=> 2-Oxohept-3-enedioate. 2-Oxohept-3-enedioate <=> 2-Hydroxyhepta-2,4-dienedioate (R04134, EC 5.3.3.-). Catalysed by 5-oxopent-3-ene-1,2,5-tricarboxylate decarboxylase / 2-hydroxyhepta-2,4-diene-1,7-dioate isomerase: Varpa_0249, Varpa_0250.

Further reactions:
  3,4-Dihydroxyphenylacetaldehyde => 3,4-Dihydroxyphenylacetate. 3,4-Dihydroxyphenylacetaldehyde + NAD+ + H2O <=> 3,4-Dihydroxyphenylacetate + NADH + H+ (R03300, EC 1.2.1.39). Catalysed by phenylacetaldehyde dehydrogenase: Varpa_3810.
  4-Hydroxyphenylacetaldehyde <=> 4-Hydroxyphenylacetate. 4-Hydroxyphenylacetaldehyde + NAD+ + H2O <=> 4-Hydroxyphenylacetate + NADH + H+ (R02695, EC 1.2.1.39). Catalysed by phenylacetaldehyde dehydrogenase: Varpa_3810.
  2,5-Dihydroxybenzoate => Maleylpyruvate. 2,5-Dihydroxybenzoate + Oxygen <=> Maleylpyruvate (R02656, EC 1.13.11.4). Catalysed by gentisate 1,2-dioxygenase: Varpa_0368.
  3-Fumarylpyruvate => Pyruvate + Fumarate. 3-Fumarylpyruvate + H2O <=> Fumarate + Pyruvate (R01085, EC 3.7.1.20). Catalysed by fumarylpyruvate hydrolase: Varpa_3873, Varpa_0369, Varpa_0721.
  2-Hydroxyhepta-2,4-dienedioate => 2,4-Dihydroxyhept-2-enedioate. 2-Hydroxyhepta-2,4-dienedioate + H2O <=> 2,4-Dihydroxyhept-2-enedioate (R06897, EC 4.2.1.-). Catalysed by 2-oxo-hept-3-ene-1,7-dioate hydratase: Varpa_0242.
  2,4-Dihydroxyhept-2-enedioate => Succinate semialdehyde. Succinate semialdehyde + Pyruvate <=> 2,4-Dihydroxyhept-2-enedioate (R01647, EC 4.1.2.52). Catalysed by 4-hydroxy-2-oxoheptanedioate aldolase: Varpa_0241.
  Succinate semialdehyde => Succinate. Succinate semialdehyde + NAD+ + H2O <=> Succinate + NADH + H+ (R00713, EC 1.2.1.16). Catalysed by succinate-semialdehyde dehydrogenase / glutarate-semialdehyde dehydrogenase: Varpa_0615, Varpa_4533.
  Succinate semialdehyde => Succinate. Succinate semialdehyde + NADP+ + H2O <=> Succinate + NADPH + H+ (R00714, EC 1.2.1.16, 1.2.1.79). Catalysed by succinate-semialdehyde dehydrogenase / glutarate-semialdehyde dehydrogenase: Varpa_0615, Varpa_4533.
  2-Oxohept-3-enedioate => 2,4-Dihydroxyhept-2-enedioate. 2-Oxohept-3-enedioate + H2O <=> 2,4-Dihydroxyhept-2-enedioate (R04132, EC 4.2.1.-). Catalysed by 2-oxo-hept-3-ene-1,7-dioate hydratase: Varpa_0242.
  (R)-3-(4-Hydroxyphenyl)lactate <=> 3-(4-Hydroxyphenyl)pyruvate. (R)-3-(4-Hydroxyphenyl)lactate + NAD+ <=> 3-(4-Hydroxyphenyl)pyruvate + NADH + H+ (R03337, EC 1.1.1.237). Catalysed by hydroxycarboxylate dehydrogenase B: Varpa_0800.
  (R)-3-(4-Hydroxyphenyl)lactate <=> 3-(4-Hydroxyphenyl)pyruvate. (R)-3-(4-Hydroxyphenyl)lactate + NADP+ <=> 3-(4-Hydroxyphenyl)pyruvate + NADPH + H+ (R03339, EC 1.1.1.237). Catalysed by hydroxycarboxylate dehydrogenase B: Varpa_0800.
  3,4-Dihydroxyphenylethyleneglycol <=> 3,4-Dihydroxymandelaldehyde. 3,4-Dihydroxyphenylethyleneglycol + NAD+ <=> 3,4-Dihydroxymandelaldehyde + NADH + H+ (R04880, EC 1.1.1.1). Catalysed by S-(hydroxymethyl)glutathione dehydrogenase / alcohol dehydrogenase: Varpa_1874.

Modules complete in this genome:
  Tyrosine degradation, tyrosine => homogentisate (M00044)
